Organism: Homo sapiens
Category: Metabolic

## Description
A triglyceride (TG, triacylglycerol, TAG, or triacylglyceride) is an ester derived from glycerol and three fatty acids. Triglycerides are the main constituents of body fat in humans and other animals, as well as vegetable fat. They are also present in the blood to enable the bidirectional transference of adipose fat and blood glucose from the liver, and are a major component of human skin oils. (Wikipedia) De novo biosynthesis of triglycerides is also known as the phosphatidic acid pathway, and it is mainly associated with the liver and adipose tissue. All membrane-localized enzymes are coloured dark green in the image. First, dihydroxyacetone phosphate (or glycerone phosphate) from glycolysis is used by the cytosolic enzyme glycerol-3-phosphate dehydrogenase [NAD(+)] to synthesize sn-glycerol 3-phosphate. Second, the mitochondrial outer membrane enzyme glycerol-3-phosphate acyltransferase esterifies an acyl-group to the sn-1 position of sn-glycerol 3-phosphate to form 1-acyl-sn-glycerol 3-phosphate (lysophosphatidic acid or LPA). The next three steps are localized to the endoplasmic reticulum membrane. The enzyme 1-acyl-sn-glycerol-3-phosphate acyltransferase converts LPA into phosphatidic acid (1,2-diacyl-sn-glycerol 3-phosphate) by esterifying an acyl-group to the sn-2 position of the glycerol backbone. Next, magnesium-dependent phosphatidate phosphatase catalyzes the conversion of phosphatidic acid into diacylglycerol. Last, the enzyme diacylglycerol O-acyltransferase synthesizes triacylglycerol from diacylglycerol and a fatty acyl-CoA.

## Proteins
Glycerol-3-phosphate acyltransferase 1, mitochondrial (GPAM, Q9HCL2); Glycerol-3-phosphate dehydrogenase [NAD(+)], cytoplasmic (GPD1, P21695); 1-acyl-sn-glycerol-3-phosphate acyltransferase alpha (AGPAT1, Q99943); Diacylglycerol O-acyltransferase 1 (DGAT1, O75907); Phosphatidate phosphatase LPIN1 (LPIN1, Q14693)

## Metabolites
Coenzyme A; DG(i-20:0/i-16:0/0:0); Dihydroxyacetone phosphate; Glycerol 3-phosphate; Hydrogen Ion; Isoeicosanoyl-CoA; Isohexadecanoyl-CoA; Isopentadecanoyl-CoA; LPA(i-20:0/0:0); NAD; NADH; PA(i-20:0/i-16:0); Phosphate; TG(i-20:0/i-16:0/i-15:0); Water

## Steps
1. NADH + Dihydroxyacetone phosphate + Hydrogen Ion => NAD + Glycerol 3-phosphate; catalysed by Glycerol-3-phosphate dehydrogenase [NAD(+)], cytoplasmic (GPD1)
2. Isoeicosanoyl-CoA + Glycerol 3-phosphate => Coenzyme A + LPA(i-20:0/0:0); catalysed by Glycerol-3-phosphate acyltransferase 1, mitochondrial (GPAM)
3. LPA(i-20:0/0:0) + Isohexadecanoyl-CoA => Coenzyme A + PA(i-20:0/i-16:0); catalysed by 1-acyl-sn-glycerol-3-phosphate acyltransferase alpha (AGPAT1)
4. Water + PA(i-20:0/i-16:0) => DG(i-20:0/i-16:0/0:0) + Phosphate; catalysed by Phosphatidate phosphatase LPIN1 (LPIN1)
5. DG(i-20:0/i-16:0/0:0) + Isopentadecanoyl-CoA => Coenzyme A + TG(i-20:0/i-16:0/i-15:0); catalysed by Diacylglycerol O-acyltransferase 1 (DGAT1)

## Linked pathways
Glycolysis via Dihydroxyacetone phosphate

## References
PMID 18238778, PMID 21873652, PMID 16214399, PMID 8944226, PMID 24549054, PMID 7772607, PMID 14702039, PMID 17974005

Pathway: De Novo Triacylglycerol Biosynthesis TG(i-20:0/i-16:0/i-15:0) (SMP0040496, PW041400)